One subsystem of B_producta (DriesClose/Validation-PaRMMoSaHN), a genome-scale metabolic model of an organism or community that the file does not name: 36 reactions and 30 genes.

- H2O + ATP -> Phosphate + H+ + ADP in the cytosol. ATP phosphohydrolase (protein-secreting) (EC 7.1.2.2, 3.6.3.14), encoded by (OCPOBL_09845 and (OCPOBL_09855 or OCPOBL_16515 or OCPOBL_17580)) or OCPOBL_00865 or OCPOBL_00870 or OCPOBL_01850 or OCPOBL_01920 or OCPOBL_02400 or OCPOBL_02405 or OCPOBL_03790 or OCPOBL_08860 or OCPOBL_08865 or OCPOBL_10140 or OCPOBL_10145 or OCPOBL_10250 or OCPOBL_15060 or OCPOBL_16585 or OCPOBL_17610 or OCPOBL_24365 or OCPOBL_24370 or OCPOBL_25305 or OCPOBL_25310 or OCPOBL_28795.
- ATP + 2'-Deoxy-5-hydroxymethylcytidine-5'-diphosphate <-> ADP + 2'-Deoxy-5-hydroxymethylcytidine-5'-triphosphate in the cytosol. ATP:2'-deoxy-5-hydroxymethylcytidine-5'-diphosphate phosphotransferase (EC 2.7.4.6), encoded by OCPOBL_24870.
- ATP + UDP <-> ADP + UTP in the cytosol. ATP:UDP phosphotransferase (EC 2.7.4.6), encoded by OCPOBL_24870.
- H2O + UTP -> Phosphate + H+ + UDP in the cytosol. UTP phosphohydrolase (EC 3.6.1.15), no gene assigned.
- ATP + GDP <-> ADP + GTP in the cytosol. ATP:GDP phosphotransferase (EC 2.7.4.6), encoded by OCPOBL_24870.
- H2O + GTP -> Phosphate + H+ + GDP in the cytosol. GTP phosphohydrolase (vesicle-releasing) (EC 3.6.1.15), no gene assigned.
- H2O + TPP -> Phosphate + 2 H+ + Thiamine phosphate in the cytosol. Thiamin diphosphate phosphohydrolase (EC 3.6.1.15), no gene assigned.
- H2O + XTP -> Phosphate + H+ + XDP in the cytosol. nucleoside-triphosphatase (XTP) (EC 3.6.1.15), no gene assigned.
- ATP + NDP <-> ADP + NTP in the cytosol. ATP:nucleoside-diphosphate phosphotransferase (EC 2.7.4.6), encoded by OCPOBL_24870.
- H2O + NTP -> Phosphate + H+ + NDP in the cytosol. NTP phosphohydrolase (EC 3.6.1.15), no gene assigned.
- H2O + CTP -> Phosphate + H+ + CDP in the cytosol. CTP phosphohydrolase (EC 3.6.1.15), no gene assigned.
- ATP + CDP <-> ADP + CTP in the cytosol. ATP:CDP phosphotransferase (EC 2.7.4.6), encoded by OCPOBL_24870.
- CDP + trdrd -> H2O + dCDP + trdox in the cytosol. 2'-Deoxycytidine diphosphate:oxidized-thioredoxin 2'-oxidoreductase (EC 1.17.4.1), encoded by OCPOBL_02510 and OCPOBL_02515.
- ATP + dCDP <-> ADP + dCTP in the cytosol. ATP:dCDP phosphotransferase (EC 2.7.4.6), encoded by OCPOBL_24870.
- 2 H2O + dCTP -> PPi + H+ + NH3 + dUMP in the cytosol. dCTP aminohydrolase (dUMP-forming) (EC 3.5.4.30), encoded by OCPOBL_28120.
- H+ + ATP + dUMP <-> ADP + dUDP in the cytosol. ATP:dUMP phosphotransferase (EC 2.7.4.12, 2.7.4.13, 2.7.4.9), no gene assigned.
- ATP + dUDP <-> ADP + dUTP in the cytosol. ATP:dUDP phosphotransferase (EC 2.7.4.6), encoded by OCPOBL_24870.
- H2O + dUTP -> Phosphate + H+ + dUDP in the cytosol. dUTP nucleotidohydrolase (EC 3.6.1.15), no gene assigned.
- 5-10-Methylenetetrahydrofolate + dUMP -> Dihydrofolate + dTMP in the cytosol. 5,10-Methylenetetrahydrofolate:dUMP C-methyltransferase (EC 2.1.1.45), encoded by OCPOBL_25655.
- H+ + ATP + dTMP <-> ADP + dTDP in the cytosol. ATP:dTMP phosphotransferase (EC 2.7.4.13, 2.7.4.12), encoded by OCPOBL_08535.
- ATP + dTDP <-> ADP + TTP in the cytosol. ATP:dTDP phosphotransferase (EC 2.7.4.6), encoded by OCPOBL_24870.
- H2O + TTP -> Phosphate + H+ + dTDP in the cytosol. NUCLEOSIDE-TRIPHOSPHATASE-RXN (EC 3.6.1.15), no gene assigned.
- 5-10-Methylenetetrahydrofolate + dUMP + FMNH2 <-> H+ + FMN + Tetrahydrofolate + dTMP in the cytosol. TMDSf (EC 2.1.1.45), encoded by OCPOBL_25655.
- H2O + dCTP -> Phosphate + H+ + dCDP in the cytosol. nucleoside triphosphate phosphohydrolase (EC 3.6.1.15), no gene assigned.
- H2O + trdox + 2'-Deoxyribonucleoside diphosphate <-> trdrd + Ribonucleoside diphosphate in the cytosol. 2'-Deoxyribonucleoside diphosphate:oxidized-thioredoxin 2'-oxidoreductase (EC 1.17.4.1), encoded by OCPOBL_02510 and OCPOBL_02515.
- ADP + trdrd -> H2O + dADP + trdox in the cytosol. 2'-Deoxyadenosine 5'-diphosphate:oxidized-thioredoxin 2'-oxidoreductase (EC 1.17.4.1), encoded by OCPOBL_02510 and OCPOBL_02515.
- ATP + dADP <-> ADP + dATP in the cytosol. ATP:dADP phosphotransferase (EC 2.7.4.6), encoded by OCPOBL_24870.
- H2O + dATP -> Phosphate + H+ + dADP in the cytosol. nucleoside triphosphate phosphohydrolase (EC 3.6.1.15), no gene assigned.
- GDP + trdrd -> H2O + dGDP + trdox in the cytosol. 2'-Deoxyguanosine 5'-diphosphate:oxidized-thioredoxin 2'-oxidoreductase (EC 1.17.4.1), encoded by OCPOBL_02510 and OCPOBL_02515.
- ATP + dGDP <-> ADP + dGTP in the cytosol. ATP:dGDP phosphotransferase (EC 2.7.4.6), encoded by OCPOBL_24870.
- H2O + dGTP -> Phosphate + H+ + dGDP in the cytosol. nucleoside triphosphate phosphohydrolase (EC 3.6.1.15), no gene assigned.
- UDP + trdrd -> H2O + dUDP + trdox in the cytosol. 2'-Deoxyuridine 5'-diphosphate:oxidized-thioredoxin 2'-oxidoreductase (EC 1.17.4.1), encoded by OCPOBL_02510 and OCPOBL_02515.
- H2O + ITP -> Phosphate + H+ + IDP in the cytosol. ITP phosphohydrolase (EC 3.6.1.15), no gene assigned.
- ATP + IDP <-> ADP + ITP in the cytosol. ATP:IDP phosphotransferase (EC 2.7.4.6), encoded by OCPOBL_24870.
- ATP + dIDP <-> ADP + dITP in the cytosol. ATP:dIDP phosphotransferase (EC 2.7.4.6), encoded by OCPOBL_24870.
- H2O + dITP -> Phosphate + H+ + dIDP in the cytosol. nucleoside-triphosphatase (dITP) (EC 3.6.1.15), no gene assigned.

Genes: OCPOBL_09845, OCPOBL_09855, OCPOBL_16515, OCPOBL_17580, OCPOBL_00865, OCPOBL_00870, OCPOBL_01850, OCPOBL_01920, OCPOBL_02400, OCPOBL_02405, OCPOBL_03790, OCPOBL_08860, OCPOBL_08865, OCPOBL_10140, OCPOBL_10145, OCPOBL_10250, OCPOBL_15060, OCPOBL_16585, OCPOBL_17610, OCPOBL_24365, OCPOBL_24370, OCPOBL_25305, OCPOBL_25310, OCPOBL_28795, OCPOBL_24870, OCPOBL_08535, OCPOBL_25655, OCPOBL_28120, OCPOBL_02510, OCPOBL_02515

Subsystem: pyrimidine deoxyribonucleotides de novo biosynthesis IV